AGORA2 Escherichia coli O26 H11 str CVM9942: Lysine metabolism
Organism: Escherichia coli O26 H11 str CVM9942
15 reactions and 11 genes.

1. 4-hydroxy-tetrahydrodipicolinate synthase
   L-Aspartate 4-semialdehyde + Pyruvate ⇌ 4-hydroxy-tetrahydrodipicolinate + H2O + H+  (cytosol)
   Genes: 1165949.3.36.peg

2. 4-hydroxy-tetrahydrodipicolinate reductase
   4-hydroxy-tetrahydrodipicolinate + H+ + NADH ⇌ H2O + NAD+ + 2,3,4,5-Tetrahydrodipicolinate  (cytosol)
   Genes: 1165949.3.199.peg

3. tetrahydrodipicolinate succinylase, EC 2.3.1.117
   H2O + Succinyl-CoA + 2,3,4,5-Tetrahydrodipicolinate → CoA + N-Succinyl-2-L-amino-6-oxoheptanedioate  (cytosol)
   Genes: 1165949.3.5242.peg

4. succinyldiaminopimelate transaminase, EC 2.6.1.17
   2-Oxoglutarate + N-Succinyl-LL-2,6-diaminoheptanedioate ⇌ L-glutamate + N-Succinyl-2-L-amino-6-oxoheptanedioate  (cytosol)
   Genes: 1165949.3.4650_8.peg

5. 5-aminopentanoate:2-oxoglutarate aminotransferase, EC 2.6.1.48
   5-Aminopentanoate + 2-Oxoglutarate ⇌ L-glutamate + 5-Oxopentanoate  (cytosol)

6. glutarate-semialdehyde:NAD+ oxidoreductase, EC 1.2.1.20
   H2O + NAD+ + 5-Oxopentanoate ⇌ Glutarate + 2 H+ + NADH  (cytosol)

7. glutaryl-CoA synthetase, EC 6.2.1.6
   ATP + CoA + Glutarate → ADP + glutaryl-CoA(5-) + phosphate  (cytosol)

8. N-acetyl-L,L-diaminopimelate deacetylase, EC 3.5.1.47
   H2O + N6-Acetyl-LL-2,6-diaminoheptanedioate ⇌ LL-2,6-Diaminoheptanedioate + Acetate  (cytosol)
   Genes: 1165949.3.3466_17.peg

9. diaminopimelate epimerase, EC 5.1.1.7
   LL-2,6-Diaminoheptanedioate ⇌ meso-2,6-Diaminoheptanedioate  (cytosol)
   Genes: BC14_RS18620

10. diaminopimelate decarboxylase, EC 4.1.1.20
   meso-2,6-Diaminoheptanedioate + H+ → CO2 + L-lysine  (cytosol)
   Genes: 1165949.3.3279_21.peg

11. Lysine 2,3-aminomutase (EC 5.4.3.2)
   L-lysine ⇌ (3S)-3,6-Diaminohexanoate  (cytosol)
   Genes: BC14_RS13310

12. lysine decarboxylase, EC 4.1.1.18
   H+ + L-lysine → 1,5-Diaminopentane + CO2  (cytosol)
   Genes: BC14_RS11460 or BC14_RS28280

13. Cadaverine aminotranferase
   1,5-Diaminopentane + 2-Oxoglutarate → L-glutamate + H2O + H+ + Piperideine  (cytosol)

14. Piperideine dehydrogenase, EC 1.5.1
   2 H2O + NAD+ + Piperideine → 5-Aminopentanoate + H+ + NADH  (cytosol)

15. succinyl-diaminopimelate desuccinylase, EC 3.5.1.18
   H2O + N-Succinyl-LL-2,6-diaminoheptanedioate → LL-2,6-Diaminoheptanedioate + Succinate  (cytosol)
   Genes: 1165949.3.45.peg